One subsystem of KBase model GCF_000756615.1, a genome-scale metabolic model of Paenibacillus durus: 7 reactions and 13 genes.
The model file names no subsystems; reactions are grouped by the subsystem or pathway that their identifiers have in BiGG, VMH, KEGG or MetaCyc, so a group may be only a fragment of its pathway.

1. dTTP:alpha-D-glucose-1-phosphate thymidylyltransferase, EC 2.7.7.24
   Glucose-1-phosphate + TTP <-> PPi + dTDPglucose  (cytosol)
   Genes: PDUR_RS20565 and PDUR_RS23945 and PDUR_RS20735

2. dTDPglucose 4,6-hydro-lyase, EC 4.2.1.46
   dTDPglucose -> H2O + dTDP-4-oxo-6-deoxy-D-glucose  (cytosol)
   Genes: PDUR_RS23855

3. dTDP-4-dehydro-6-deoxy-D-glucose 3,5-epimerase, EC 5.1.3.13
   dTDP-4-oxo-6-deoxy-D-glucose <-> dTDP-4-oxo-L-rhamnose  (cytosol)
   Genes: PDUR_RS20570 and PDUR_RS23950

4. dTDP-6-deoxy-L-mannose:NADP+ 4-oxidoreductase, EC 1.1.1.133
   NADP + dTDP-rhamnose <-> NADPH + H+ + dTDP-4-oxo-L-rhamnose  (cytosol)
   Genes: PDUR_RS20485 and PDUR_RS23850

5. 1D-myo-Inositol 3-phosphate phosphohydrolase, EC 3.1.3.25
   H2O + Inositol 3-phosphate -> Phosphate + L-Inositol  (cytosol)
   Genes: PDUR_RS03200

6. myo-Inositol:NAD+ 2-oxidoreductase, EC 1.1.1.18
   NAD + L-Inositol <-> NADH + H+ + 2-Inosose  (cytosol)
   Genes: PDUR_RS06465 and PDUR_RS08510 and PDUR_RS08505

7. ATP:D-glucose 6-phosphotransferase, EC 2.7.1.1, 2.7.1.2
   ATP + D-Glucose <-> ADP + H+ + D-glucose-6-phosphate  (cytosol)
   Genes: PDUR_RS00840

Subsystem: Streptomycin biosynthesis